formaldehyde assimilation II (RuMP Cycle) in an organism or community that the file does not name
Subsystem of BPE_RA11 (Devlin-Moyer/macaw), a genome-scale metabolic model of an organism or community that the file does not name. It holds 5 reactions and 4 genes.

1. transaldolase, EC 2.2.1.2
   Sedoheptulose7-phosphate + D-glyceraldehyde 3-phosphate <=> D-erythrose 4-phosphate + beta-D-fructofuranose 6-phosphate  (system)
   Genes: BP1451

2. transketolase;D-fructose 6-phosphate:D-glyceraldehyde-3-phosphate glycolaldehydetransferase, EC 2.2.1.1
   D-erythrose 4-phosphate + D-xylulose 5-phosphate <=> beta-D-fructofuranose 6-phosphate + D-glyceraldehyde 3-phosphate  (system)
   Genes: BP0999

3. sedoheptulose-7-phosphate:D-glyceraldehyde-3-phosphate glycoaldehyde transferase;transketolase, EC 2.2.1.1
   Sedoheptulose7-phosphate + D-glyceraldehyde 3-phosphate <=> ribose-5-phosphate + D-xylulose 5-phosphate  (system)
   Genes: BP0999

4. ribose-5-phosphate isomerase A;ribose 5-phosphate isomerase, EC 5.3.1.6
   ribose-5-phosphate <=> D-ribulose 5-phosphate  (system)
   Genes: BP2339

5. ribulose phosphate 3-epimerase;ribulose-phosphate 3-epimerase;pentose-5-phosphate 3-epimerase, EC 5.1.3.1
   D-ribulose 5-phosphate <=> D-xylulose 5-phosphate  (system)
   Genes: BP3266

Genes: BP1451, BP0999, BP3266, BP2339